Selenocompound metabolism in Fusobacterium necrophorum subsp. funduliforme
Subsystem of 143387.63 (emmamglass/Bacterial_Pathogens_GENRE_Database), a genome-scale metabolic model of Fusobacterium necrophorum subsp. funduliforme. It holds 7 reactions and 16 genes.
The model file names no subsystems; reactions are grouped by the subsystem or pathway that their identifiers have in BiGG, VMH, KEGG or MetaCyc, so a group may be only a fragment of its pathway.
Identifiers like fnf:BSQ88_04985 are KEGG genes, often of other species, which seem to stand in for this genome's matching genes.

reaction | equation | compartment | EC | gene rule | PMID
Selenocystathionine L-homocysteine-lyase (deaminating) | Selenocystathionine + H2O ⇌ Selenohomocysteine + NH3 + Pyruvate | cytosol | 4.4.1.8 | fnf:BSQ88_04985 or fnf:BSQ88_08490 | -
5-methyltetrahydropteroyltri-L-glutamate:L-selenohomocysteine Se-methyltransferase | 5-Methyltetrahydropteroyltri-L-glutamate + Selenohomocysteine ⇌ Tetrahydropteroyltri-L-glutamate + Selenomethionine | cytosol | 2.1.1.13, 2.1.1.14 | fnf:BSQ88_02340 or daa:AKL17_2636 | -
Selenomethionine methanethiol-lyase (deaminating) | Selenomethionine + H2O ⇌ Methaneselenol + NH3 + 2-Oxobutyrate | cytosol | 4.4.1.1, 4.4.1.11 | cbi:CLJ_B0032 or fnf:BSQ88_01005 | -
methaneselenol:NADP+ oxidoreductase | Methylselenic acid + 2 NADPH + 3 H+ ⇌ Methaneselenol + 2 H2O + 2 NADP | cytosol | 1.8.1.9 | git:C6V83_10585 or fnf:BSQ88_01455 or fnf:BSQ88_06290 or goq:ACH46_10195 | -
Selenomethionine:tRNAMet ligase (AMP-forming) | ATP + 2 H+ + Selenomethionine + tRNA(Met) ⇌ Selenomethionyl-tRNA(Met) + PPi + AMP | cytosol | 6.1.1.10 | fnf:BSQ88_02875 | -
Hydrogen selenide:NADP+ oxidoreductase | Selenite + 3 NADPH + 4 H+ ⇌ Selenide + 3 H2O + 3 NADP | cytosol | 1.8.1.-, 1.8.1.9 | git:C6V83_10585 or fnf:BSQ88_01455 or fnf:BSQ88_06290 or goq:ACH46_10195 | -
ATP:selenate adenylyltransferase | Selenate + ATP ⇌ PPi + Adenylylselenate | cytosol | 2.7.7.4 | brk:CWS35_01960 or rop:ROP_09870 or aol:S58_11700 or pmob:HG718_01310 or ckl:CKL_1795 | -